Citrate cycle (TCA cycle) in Eggerthella lenta (strain ATCC 25559 / DSM 2243 / JCM 9979 / NCTC 11813 / VPI 0255)
Subsystem of Path2Models BMID000000140878, a genome-scale metabolic model of Eggerthella lenta (strain ATCC 25559 / DSM 2243 / JCM 9979 / NCTC 11813 / VPI 0255). It holds 23 reactions and 36 genes.
The model assigns no subsystems; reactions are grouped by the KEGG pathway of their KEGG reaction, so a group may be only a fragment of its pathway. Arrows are two-way because the pipeline did not curate directions.

reaction | equation | compartment | EC | gene rule | PMID
oxalosuccinate carboxy-lyase (2-oxoglutarate-forming) | H(+) + oxalatosuccinate(3-) <-> CO(2) + 2-oxoglutarate | intracellular | 1.1.1.41, 1.1.1.42, 4.1.1.- | Elen_1459 or Elen_2334 or MetaCyc_GHWY_1482_MONOMER | -
2-oxoglutarate:ferredoxin oxidoreductase (decarboxylating) | 2 H(+) + CO(2) + 2 reduced ferredoxin + succinyl-CoA(5-) <-> CoA + 2 oxidized ferredoxin + 2-oxoglutarate | intracellular | 1.2.7.3 | Elen_1703 or Elen_1704 or Elen_1705 or Elen_1706 | -
Isocitrate:NAD+ oxidoreductase (decarboxylating) | NAD(+) + isocitrate(3-) <-> NADH(2-) + CO(2) + 2-oxoglutarate | intracellular | 1.1.1.286, 1.1.1.41 | Elen_2334 or Elen_1459 | -
R00621 | 2 H(+) + 2-oxoglutarate + Thiamine diphosphate <-> CO(2) + 3-Carboxy-1-hydroxypropyl-ThPP | intracellular | 1.2.4.2 | Elen_1703 or Elen_1704 or Elen_1705 or Elen_1706 | -
R03316 | [Dihydrolipoyllysine-residue succinyltransferase] S-succinyldihydrolipoyllysine + Thiamine diphosphate <-> 3-Carboxy-1-hydroxypropyl-ThPP + Enzyme N6-(lipoyl)lysine | intracellular | 1.2.4.2 | Elen_1703 or Elen_1704 or Elen_1705 or Elen_1706 | -
enzyme N6-(dihydrolipoyl)lysine:NAD+ oxidoreductase | H(+) + NADH(2-) + Enzyme N6-(lipoyl)lysine <-> dihydrolipoylprotein + NAD(+) | intracellular | 1.8.1.4 | Elen_1703 or Elen_1704 or Elen_1705 or Elen_1706 or Elen_0417 or Elen_0418 | -
succinyl-CoA:enzyme N6-(dihydrolipoyl)lysine S-succinyltransferase | dihydrolipoylprotein + succinyl-CoA(5-) <-> CoA + [Dihydrolipoyllysine-residue succinyltransferase] S-succinyldihydrolipoyllysine | intracellular | 2.3.1.61 | Elen_1703 or Elen_1704 or Elen_1705 or Elen_1706 | -
acetyl-CoA:enzyme N6-(dihydrolipoyl)lysine S-acetyltransferase | dihydrolipoylprotein + acetyl-CoA(4-) <-> CoA + [Dihydrolipoyllysine-residue acetyltransferase] S-acetyldihydrolipoyllysine | intracellular | 2.3.1.12 | Elen_0417 or Elen_0418 | -
R03270 | H(+) + [Dihydrolipoyllysine-residue acetyltransferase] S-acetyldihydrolipoyllysine + Thiamine diphosphate <-> 2-Hydroxyethyl-ThPP + Enzyme N6-(lipoyl)lysine | intracellular | 1.2.4.1 | Elen_0417 or Elen_0418 | -
pyruvate:thiamin diphosphate acetaldehydetransferase (decarboxylating) | H(+) + H(+) + pyruvate + Thiamine diphosphate <-> CO(2) + 2-Hydroxyethyl-ThPP | intracellular | 1.2.4.1, 2.2.1.6, 4.1.1.1 | Elen_1876 or Elen_1877 or Elen_0417 or Elen_0418 | -
pyruvate:ferredoxin 2-oxidoreductase (CoA-acetylating) | H(+) + CO(2) + reduced ferredoxin + acetyl-CoA(4-) <-> CoA + oxidized ferredoxin + pyruvate | intracellular | 1.2.7.-, 1.2.7.1 | Elen_0417 or Elen_0418 or Elen_2143 or MetaCyc_GHWY_63_MONOMER or MetaCyc_GHWY_425_MONOMER or MetaCyc_GHWY_1607_MONOMER or MetaCyc_GHWY_1727_MONOMER or MetaCyc_GHWY_2190_MONOMER | -
Pyruvate:carbon-dioxide ligase (ADP-forming) | pyruvate + ATP + bicarbonate <-> H(+) + oxaloacetate + ADP + phosphate | intracellular | 6.4.1.1 | Elen_2542 or MetaCyc_GHWY_184_MONOMER | -
acetyl-CoA:oxaloacetate C-acetyltransferase (thioester-hydrolysing) | H2O + acetyl-CoA(4-) + oxaloacetate <-> H(+) + CoA + citrate | intracellular | 2.3.3.1, 2.3.3.3, 4.1.3.7 | Elen_0085 or MetaCyc_GHWY_91_MONOMER | -
citrate hydro-lyase (cis-aconitate-forming) | H2O + cis-aconitate(3-) <-> citrate | intracellular | 4.2.1.3, 4.2.1.4 | Elen_2333 or MetaCyc_GHWY_2382_MONOMER | -
acetyl-CoA:oxaloacetate C-acetyltransferase [(pro-S)-carboxymethyl-forming, ADP-phosphorylating] | CoA + citrate + ATP <-> acetyl-CoA(4-) + oxaloacetate + ADP + phosphate | intracellular | 2.3.3.8, 4.1.3.6 | Elen_0085 | -
(S)-malate:NAD+ oxidoreductase | H(+) + NADH(2-) + oxaloacetate <-> NAD(+) + (S)-malate | intracellular | 1.1.1.299, 1.1.1.37, 1.1.1.38 | Elen_1140 | -
(S)-malate hydro-lyase (fumarate-forming) | H2O + fumarate(2-) <-> (S)-malate | intracellular | 4.2.1.2 | Elen_1143 or Elen_1144 or MetaCyc_GHWY_1158_MONOMER | -
ATP:oxaloacetate carboxy-lyase (transphosphorylating;phosphoenolpyruvate-forming) | CO(2) + ADP + phosphoenolpyruvate <-> ATP + oxaloacetate | intracellular | 4.1.1.49 | Elen_2973 | -
GTP:oxaloacetate carboxy-lyase (adding GTP;phosphoenolpyruvate-forming) | H(+) + oxaloacetate + GTP <-> CO(2) + GDP(2-) + phosphoenolpyruvate | intracellular | 4.1.1.32 | Elen_2973 | -
ITP:oxaloacetate carboxy-lyase (adding ITP; phosphoenolpyruvate-forming) | H(+) + CO(2) + phosphoenolpyruvate + IDP <-> ITP(3-) + oxaloacetate | intracellular | 4.1.1.32, 4.1.1.49 | Elen_2973 | -
Isocitrate:NADP+ oxidoreductase | H(+) + oxalatosuccinate(3-) + NADPH <-> NADP(+) + isocitrate(3-) | intracellular | 1.1.1.42 | Elen_1459 or Elen_2334 | -
isocitrate hydro-lyase (cis-aconitate-forming) | H2O + cis-aconitate(3-) <-> isocitrate(3-) | intracellular | 4.2.1.3 | Elen_2333 | -
Succinate:ubiquinone oxidoreductase | succinate(2-) + Ubiquinone <-> Ubiquinol + fumarate(2-) | intracellular | 1.3.5.1 | Elen_0086 or Elen_0107 or Elen_0252 or Elen_0253 or Elen_0488 or Elen_2653 or Elen_2741 or Elen_2778 | -

Genes: Elen_0417, Elen_0418, Elen_2143, MetaCyc_GHWY_63_MONOMER, MetaCyc_GHWY_425_MONOMER, MetaCyc_GHWY_1607_MONOMER, MetaCyc_GHWY_1727_MONOMER, MetaCyc_GHWY_2190_MONOMER, Elen_1703, Elen_1704, Elen_1705, Elen_1706, Elen_1459, Elen_2334, MetaCyc_GHWY_1482_MONOMER, Elen_1143, Elen_1144, MetaCyc_GHWY_1158_MONOMER, Elen_2333, MetaCyc_GHWY_2382_MONOMER, Elen_0085, MetaCyc_GHWY_91_MONOMER, Elen_1140, Elen_1876, Elen_1877, Elen_2973, Elen_2542, MetaCyc_GHWY_184_MONOMER, Elen_0086, Elen_0107, Elen_0252, Elen_0253, Elen_0488, Elen_2653, Elen_2741, Elen_2778